Pathway: Ribosome biogenesis in eukaryotes - Aeromonas sp. ASNIH3
KEGG pathway aea03008
Organism: Aeromonas sp. ASNIH3 (Prokaryotes > Bacteria > other Gammaproteobacteria > Aeromonas)
Derived from the reference map by orthology, which does not show that the pathway is active here.
Class: Genetic Information Processing > Translation

Ribosomes are the cellular factories responsible for making proteins. In eukaryotes, ribosome biogenesis involves the production and correct assembly of four rRNAs and about 80 ribosomal proteins. It requires hundreds of factors not present in the mature particle. In the absence of these proteins, ribosome biogenesis is stalled and cell growth is terminated even under optimal growth conditions. The primary pre-rRNA transcript is assembled into the 90S pre-ribosome, which contains both 40S and 60S assembly factors. Within this complex, the pre-rRNA is cleaved. pre-60S ribosomes are subjected to several sequential processing steps in the nucleoplasm involving numerous assembly intermediates before it is exported to the cytoplasm and matured into the 60S ribosomal subunit. The pre-40S ribosome is matured to the small ribosomal subunit in the cytoplasm by cleavage.

## Genes
* C2U39_03670: ribonuclease III [K03685; EC 3.1.26.3]
* C2U39_04660: oligoribonuclease [K13288; EC 3.1.-.-]
* C2U39_10090: serine protein kinase RIO [K07178; EC 2.7.11.1]
